Lactobacillus ruminis DSM 20403 = NBRC 102161 (Tjmoutinho/Lactobacillus): Glycerophospholipid metabolism
Organism: Ligilactobacillus ruminis DSM 20403 = NBRC 102161
9 reactions and 9 genes.
The model file names no subsystems; reactions are grouped by the subsystem or pathway that their identifiers have in BiGG, VMH, KEGG or MetaCyc, so a group may be only a fragment of its pathway.

1. sn-Glycero-3-phosphocholine glycerophosphohydrolase (rxn00758_c), EC 3.1.4.2, 3.1.4.46
   H2O + Glycerophosphocholine -> H+ + Glycerol-3-phosphate + Choline  (cytosol)
   Genes: 1423798_._3_._peg_._1087 or 1423798_._3_._peg_._1268

2. sn-Glycerol-3-phosphate:NADP+ 2-oxidoreductase (rxn00612_c), EC 1.1.1.94
   NADP + Glycerol-3-phosphate <-> NADPH + H+ + Glycerone-phosphate  (cytosol)
   Genes: 1423798_._3_._peg_._974 or 1423798_._3_._peg_._974

3. sn-Glycerol-3-phosphate:NAD+ 2-oxidoreductase (rxn00611_c), EC 1.1.1.8, 1.1.1.94
   NAD + Glycerol-3-phosphate <-> NADH + H+ + Glycerone-phosphate  (cytosol)
   Genes: 1423798_._3_._peg_._974 or 1423798_._3_._peg_._974

4. Acyl-CoA:glycerone-phosphate O-acyltransferase (rxn05919_c), EC 2.3.1.42
   Glycerone-phosphate + Acyl-CoA <-> CoA + Acylglycerone phosphate  (cytosol)
   Genes: 1423798_._3_._peg_._1203 or 1423798_._3_._peg_._1793

5. CTP:sn-glycerol-3-phosphate cytidylyltransferase (rxn00621_c), EC 2.7.7.39
   CTP + Glycerol-3-phosphate <-> PPi + CDPglycerol  (cytosol)
   Genes: 1423798_._3_._peg_._1983

6. ATP:choline phosphotransferase (rxn00751_c), EC 2.7.1.32
   ATP + Choline <-> ADP + H+ + Phosphocholine  (cytosol)
   Genes: 1423798_._3_._peg_._1359

7. CTP:ethanolamine-phosphate cytidylyltransferase (rxn01479_c), EC 2.7.7.14
   CTP + Phosphoethanolamine <-> PPi + CDPethanolamine  (cytosol)
   Genes: 1423798_._3_._peg_._92

8. sn-Glycero-3-phosphoethanolamine glycerophosphohydrolase (rxn01073_c), EC 3.1.4.2, 3.1.4.46
   H2O + Glycerophosphoethanolamine -> H+ + Glycerol-3-phosphate + Aminoethanol  (cytosol)
   Genes: 1423798_._3_._peg_._1087 or 1423798_._3_._peg_._1268

9. ethanolamine ammonia-lyase (acetaldehyde-forming) (rxn00539_c), EC 4.3.1.7
   Aminoethanol -> NH3 + Acetaldehyde  (cytosol)
   Genes: 1423798_._3_._peg_._749

Genes: 1423798_._3_._peg_._749, 1423798_._3_._peg_._974, 1423798_._3_._peg_._1087, 1423798_._3_._peg_._1268, 1423798_._3_._peg_._92, 1423798_._3_._peg_._1359, 1423798_._3_._peg_._1203, 1423798_._3_._peg_._1793, 1423798_._3_._peg_._1983